One subsystem of The Consensus Genome-Scale Metabolic Model of Yeast (hongzhonglu/digital_cell_course), a genome-scale metabolic model of Saccharomyces cerevisiae S288C: 10 reactions and 12 genes.

- D-ribulose 5-phosphate → 2-hydroxy-3-oxobutyl phosphate + formate + H+ in the cytoplasm. 3,4-dihydroxy-2-butanone-4-phosphate synthase (EC 4.1.99.12), encoded by RIB3 [YDR487C]. PMID 12595523.
- 2-hydroxy-3-oxobutyl phosphate + 5-amino-6-(D-ribitylamino)uracil → 6,7-dimethyl-8-(1-D-ribityl)lumazine + H+ + 2 H2O + phosphate in the cytoplasm. riboflavin synthase (EC 2.5.1.78), encoded by RIB4 [YOL143C]. model.S(601,738) curated (PR #222)
- 2 6,7-dimethyl-8-(1-D-ribityl)lumazine + H+ → 5-amino-6-(D-ribitylamino)uracil + riboflavin in the cytoplasm. riboflavin synthase (EC 2.5.1.9), encoded by RIB5 [YBR256C]. model.S(601,739) curated (PR #222)
- FMN + H2O ⇌ phosphate + riboflavin in the cytoplasm. riboflavin-5-phosphate phosphohydrolase (EC 3.1.3.2), encoded by DIA3 [YDL024C]. added after new annotation (PR #142)
- FMN + H2O → phosphate + riboflavin in the extracellular. acid phosphatase (secreted) (EC 3.1.3.2), encoded by PHO5 [YBR093C] or PHO11 [YAR071W] or PHO3 [YBR092C] or PHO12 [YHR215W]. PMID 13405892.
- ATP + FMN + H+ → diphosphate + FAD in the cytoplasm. FMN adenylyltransferase (EC 2.7.7.2), encoded by FAD1 [YDL045C].
- GTP + 3 H2O → 2,5-diamino-4-hydroxy-6-(5-phosphoribosylamino)pyrimidine + diphosphate + formate + 2 H+ in the cytoplasm. GTP cyclohydrolase II (EC 3.5.4.25), encoded by RIB1 [YBL033C].
- 2,5-diamino-4-hydroxy-6-(5-phosphoribosylamino)pyrimidine + H+ + NADPH → 2,5-diamino-6-(5-phosphono)ribitylamino-4(3H)-pyrimidinone + NADP(+) in the cytoplasm. 2,5-diamino-6-ribosylamino-4(3H)-pyrimidinone 5'-phosphate reductase (NADPH) (EC 1.1.1.302), encoded by RIB7 [YBR153W]. PMID 9068650.
- 2,5-diamino-6-(5-phosphono)ribitylamino-4(3H)-pyrimidinone + H+ + H2O → 5-amino-6-(5-phosphoribitylamino)uracil + ammonium in the cytoplasm. 2,5-diamino-6-ribitylamino-4(3H)-pyrimidinone 5'-phosphate deaminase (EC 3.5.4.26, 5.4.99.28), encoded by RIB2 [YOL066C]. PMID 9068650. KEGG ID curated (PR #220)
- 5-amino-6-(5-phosphoribitylamino)uracil + H2O → 5-amino-6-(D-ribitylamino)uracil + phosphate in the cytoplasm. pyrimidine phosphatase, no gene assigned.

Genes: RIB2, RIB7, RIB3, PHO5, PHO11, PHO3, PHO12, FAD1, RIB1, RIB4, RIB5, DIA3

Subsystem: Riboflavin metabolism